Phenylalanine, tyrosine and tryptophan biosynthesis in Lacticaseibacillus rhamnosus
Subsystem of Lactobacillus rhamnosus strain WQ2 (Tjmoutinho/Lactobacillus), a genome-scale metabolic model of Lacticaseibacillus rhamnosus. It holds 7 reactions and 9 genes.
The model file names no subsystems; reactions are grouped by the subsystem or pathway that their identifiers have in BiGG, VMH, KEGG or MetaCyc, so a group may be only a fragment of its pathway.

1. Shikimate:NADP+ 3-oxidoreductase (rxn01740_c), EC 1.1.1.25, 1.1.1.282
   NADP + Shikimate <=> NADPH + H+ + 3-Dehydroshikimate  (cytosol)
   Genes: 47715_._249_._peg_._104 or 47715_._249_._peg_._107

2. L-arogenate:2-oxoglutarate aminotransferase (rxn01270_c), EC 2.6.1.57, 2.6.1.78
   Oxaloacetate + Pretyrosine <=> L-Aspartate + Prephenate  (cytosol)
   Genes: 47715_._249_._peg_._1781 or 47715_._249_._peg_._375

3. N-(5-Phospho-D-ribosyl)anthranilate:pyrophosphate phosphoribosyl-transferase (rxn00791_c), EC 2.4.2.18
   Anthranilate + PRPP => PPi + H+ + N-5-phosphoribosyl-anthranilate  (cytosol)
   Genes: 47715_._249_._peg_._2700

4. N-(5-Phospho-beta-D-ribosyl)anthranilate ketol-isomerase (rxn02508_c), EC 5.3.1.24
   N-5-phosphoribosyl-anthranilate <=> 1-(2-carboxyphenylamino)-1-deoxyribulose 5-phosphate  (cytosol)
   Genes: 47715_._249_._peg_._2698

5. 1-(2-Carboxyphenylamino)-1-deoxy-D-ribulose-5-phosphate carboxy-lyase(cyclizing) (rxn02507_c), EC 4.1.1.48
   H+ + 1-(2-carboxyphenylamino)-1-deoxyribulose 5-phosphate => H2O + CO2 + Indoleglycerol phosphate  (cytosol)
   Genes: 47715_._249_._peg_._2699

6. (1S,2R)-1-C-(indol-3-yl)glycerol 3-phosphate D-glyceraldehyde-3-phosphate-lyase (rxn01682_c), EC 4.1.2.8, 4.2.1.20
   Indoleglycerol phosphate <=> Glyceraldehyde3-phosphate + indol  (cytosol)
   Genes: 47715_._249_._peg_._2696 and 47715_._249_._peg_._2697

7. L-serine hydro-lyase (adding indole; L-tryptophan-forming) (rxn00474_c), EC 4.2.1.122, 4.2.1.20
   L-Serine + indol => H2O + L-Tryptophan  (cytosol)
   Genes: 47715_._249_._peg_._2696 and 47715_._249_._peg_._2697

Genes: 47715_._249_._peg_._2696, 47715_._249_._peg_._2697, 47715_._249_._peg_._104, 47715_._249_._peg_._107, 47715_._249_._peg_._1781, 47715_._249_._peg_._375, 47715_._249_._peg_._2698, 47715_._249_._peg_._2700, 47715_._249_._peg_._2699